Alanine and Aspartate Metabolism in an organism or community that the file does not name
Subsystem of iIA409_La_W_Cu_mxalafor_bd (mkulyashov/20ZR_CS_GSM_model_mSystems), a genome-scale metabolic model of an organism or community that the file does not name. It holds 3 reactions and 4 genes.
The model file names no subsystems; reactions are grouped by the subsystem or pathway that their identifiers have in BiGG, VMH, KEGG or MetaCyc, so a group may be only a fragment of its pathway.

1. alanine racemase, EC 5.1.1.1
   L-alanine <=> D-alanine  (cytosol)
   Genes: MEALZ_2436

2. d-alanine--d-alanine ligase
   ATP + 2 D-alanine => H+ + ADP + phosphate + D-alanyl-D-alanine  (cytosol)
   Genes: MEALZ_3598

3. asparagine synthetase, EC 6.3.1.1, 6.3.5.4
   ATP + ammonia + L-aspartate => AMP + diphosphate + L-asparagine  (cytosol)
   Genes: MEALZ_1901 or MEALZ_2686